One subsystem of AGORA2 Staphylococcus aureus subsp aureus 21318, a genome-scale metabolic model of Staphylococcus aureus subsp aureus 21318, version 2.01: 21 reactions and 22 genes.

reaction | equation | compartment | EC | gene rule | PMID
aconitase (half-reaction A, Citrate hydro-lyase) | Citrate <-> cis-Aconitate + H2O | cytosol | 4.2.1.3 | unknown gene and SA21318_2329 | -
aconitase (half-reaction B, Isocitrate hydro-lyase) | cis-Aconitate + H2O <-> Isocitrate | cytosol | 4.2.1.3 | unknown gene and SA21318_2329 | -
isocitrate dehydrogenase NAD irreversible | Isocitrate + NAD+ -> 2-Oxoglutarate + CO2 + NADH | cytosol | - | - | -
2-oxoglutarate synthase (rev) | CO2 + Reduced ferredoxin + Succinyl-CoA <-> 2-Oxoglutarate + CoA + Oxidized ferredoxin + H+ | cytosol | 1.2.7.3 | 904763.3.2030_15.peg or 904763.3.2031_14.peg or 904763.3.2032_14.peg | -
2-oxoglutarate dehydrogenase | 2-Oxoglutarate + H+ + Thiamine diphosphate -> 3-Carboxy-1-hydroxypropyl-ThPP + CO2 | cytosol | 1.2.4.2 | 904763.3.1060_11.peg or 904763.3.1061_12.peg | -
3-Carboxy-1-hydroxypropyl-ThPP:lipoamide | 3-Carboxy-1-hydroxypropyl-ThPP + lipoamide <-> S-Succinyldihydrolipoamide + Thiamine diphosphate | cytosol | 1.2.4.2 | 904763.3.1060_11.peg or 904763.3.1061_12.peg | -
Isocitrate Dehydrogenase (NADP) | Isocitrate + NADP+ -> 2-Oxoglutarate + CO2 + NADPH | cytosol | 1.1.1.42 | 904763.3.574_7.peg | -
Oxaloacetate synthase, reversible | Citrate + CoA + H+ <-> Acetyl-CoA + H2O + Oxaloacetate | cytosol | 2.3.3.1, 2.3.3.3, 4.1.3.7 | 904763.3.575.peg | -
Malate Dehydrogenase | L-malate + NAD+ <-> H+ + NADH + Oxaloacetate | cytosol | 1.1.1.299, 1.1.1.37 | 904763.3.2516_38.peg | -
phosphoenolpyruvate carboxykinase | ATP + Oxaloacetate -> ADP + CO2 + Phosphoenolpyruvate | cytosol | 4.1.1.49 | 904763.3.543_20.peg | -
succinate dehyrdogenase | FADH2 + Ubiquinone-8 <-> FAD + Ubiquinol-8 | cytosol | 1.3.99.1 | (SA21318_2484 and SA21318_2485) or SA21318_2486 | -
fumarate reductase | Fumarate + Ubiquinol-8 -> Ubiquinone-8 + Succinate | cytosol | 1.3.99.1 | - | -
succinate dehydrogenase | FAD + Succinate <-> FADH2 + Fumarate | cytosol | 1.3.5.2 | SA21318_2486 and SA21318_2484 and SA21318_2485 | -
Fumarase | Fumarate + H2O <-> L-malate | cytosol | 4.2.1.2 | 904763.3.1495_36.peg | -
(S)-Malate:FAD oxidoreductase, irreversible | FAD + L-malate -> FADH2 + Oxaloacetate | cytosol | - | SA21318_0671 or SA21318_1423 | -
Malate dehydrogenase (ubiquinone 8 as acceptor) | L-malate + Ubiquinone-8 -> Oxaloacetate + Ubiquinol-8 | cytosol | 1.1.5.4 | 904763.3.2272_40.peg | -
Malate dehydrogenase (menaquinone 8 as acceptor) | L-malate + Menaquinone 8 -> Menaquinol 8 + Oxaloacetate | cytosol | 1.1.5.4 | 904763.3.2272_40.peg | -
succinate dehydrogenase (irreversible) | Ubiquinone-8 + Succinate -> Fumarate + Ubiquinol-8 | cytosol | 1.3.5.2 | 904763.3.867_28.peg or 904763.3.868_27.peg or 904763.3.869_32.peg | -
succinate dehydrogenase (irreversible) (menaquinone8) | Menaquinone 8 + Succinate -> Fumarate + Menaquinol 8 | cytosol | - | 904763.3.867_28.peg or 904763.3.868_27.peg or 904763.3.869_32.peg | -
succinyl-CoA synthetase (ADP-forming) | ATP + CoA + Succinate <-> ADP + phosphate + Succinyl-CoA | cytosol | 6.2.1.5 | 904763.3.2078_20.peg or 904763.3.2079_21.peg | -
succinyl-CoA:enzyme N6-(dihydrolipoyl)lysine S-succinyltransferase, irreversible | dihydrolipoamide + Succinyl-CoA -> S-Succinyldihydrolipoamide + CoA | cytosol | - | 904763.3.1060_11.peg or 904763.3.1061_12.peg | -

Genes: 904763.3.1060_11.peg, 904763.3.1061_12.peg, SA21318_2329, 904763.3.1495_36.peg, 904763.3.574_7.peg, SA21318_0671, SA21318_1423, 904763.3.2516_38.peg, 904763.3.2272_40.peg, 904763.3.575.peg, 904763.3.2030_15.peg, 904763.3.2031_14.peg, 904763.3.2032_14.peg, 904763.3.543_20.peg, SA21318_2486, SA21318_2484, SA21318_2485, 904763.3.867_28.peg, 904763.3.868_27.peg, 904763.3.869_32.peg, 904763.3.2078_20.peg, 904763.3.2079_21.peg

Subsystem: Citric acid cycle